Urea cycle in Enterococcus faecalis B56765
Subsystem of AGORA2 Enterococcus faecalis B56765, a genome-scale metabolic model of Enterococcus faecalis B56765, version 2.01. It holds 4 reactions and 2 genes.

1. L-Glutamate 5-Semialdehyde Dehydratase (Spontaneous) (G5SADs)
   L-Glutamate 5-semialdehyde → 1-Pyrroline-5-carboxylate + H2O + H+  (cytosol)

2. ornithine carbamoyltransferase (OCBT), EC 2.1.3.3
   Carbamoyl phosphate + Ornithine ⇌ L-citrulline + H+ + phosphate  (cytosol)
   Genes: 1151188.3.3061_21.peg or 1151188.3.364_21.peg

3. Ornithine Decarboxylase (ORNDC), EC 4.1.1.17
   H+ + Ornithine → CO2 + Putrescine  (cytosol)

4. Spermidine Synthase (SPMS), EC 2.5.1.16
   S-Adenosylmethioninamine + Putrescine → 5-Methylthioadenosine + H+ + Spermidine  (cytosol)

Genes: 1151188.3.3061_21.peg, 1151188.3.364_21.peg